A KEGG organism pathway
Organism: Paenibacillus sp. M2 (Prokaryotes > Bacteria > Bacilli > Paenibacillus)
Derived from the reference map by orthology, which does not show that the pathway is active here.
Only part of this genome's gene assignments is listed here.

## Reactions
- S-Adenosyl-L-methionine => S-Adenosylmethioninamine. S-Adenosyl-L-methionine + H+ <=> S-Adenosylmethioninamine + CO2 (R00178, EC 4.1.1.50). Catalysed by S-adenosylmethionine decarboxylase: speD (ACETMN_07800), speD (ACETMN_26770).

The pathway described above: Arginine and proline metabolism - Paenibacillus sp. M2
KEGG pathway pamz00330
Class: Metabolism > Amino acid metabolism
